One subsystem of AGORA2 Cutibacterium acnes HL053PA2, a genome-scale metabolic model of Cutibacterium acnes HL053PA2, version 2.01: 15 reactions and 23 genes.

reaction | equation | compartment | EC | gene rule | PMID
Hexosaminidase | N,N-diacetylchitobiose + H2O <-> 2 N-acetyl-D-glucosamine | cytosol | 3.2.1.52 | WP_002525563.1 or HMPREF9565_RS09465 or HMPREF9565_RS09775 or HMPREF9565_RS0111260 | -
CDPglucose 4,6-hydro-lyase | CDPglucose -> CDP-4-dehydro-6-deoxy-D-glucose + H2O | cytosol | 4.2.1.45 | WP_002516243.1 or HMPREF9565_RS09470 | -
UDPglucosamine 4-epimerase | UDP-glucosamine <-> UDP-galactosamine | cytosol | - | HMPREF9565_RS07705 | -
UDP-N-Acetylglucosamine Diphosphorylase | N-Acetyl-D-glucosamine 1-phosphate + H+ + UTP -> Diphosphate + UDP-N-acetyl-alpha-D-glucosamine(2-) | cytosol | 2.7.7.23 | 765067.3.1242_5_4.peg or 765067.3.1868_5_4.peg | -
UDP-N-acetylglucosamine 2-epimerase | UDP-N-acetyl-alpha-D-glucosamine(2-) <-> UDP-N-acetyl-D-mannosamine | cytosol | 5.1.3.14 | HMPREF9565_RS07280 | -
beta-1,4-N-acetylmannosaminyltransferase | UDP-N-acetyl-D-mannosamine + Undecaprenyl diphospho N-acetyl-glucosamine <-> N-Acetyl-beta-D-mannosaminyl-1,4-N-acetyl-D- glucosaminyldiphosphoundecaprenol + H+ + UDP | cytosol | 2.4.1.187 | - | -
UDP-N-acetyl-D-glucosamine 2-epimerase (Hydrolysis) | H2O + UDP-N-acetyl-alpha-D-glucosamine(2-) <-> N-acetyl-D-mannosamine + H+ + UDP | cytosol | 3.2.1.183, 5.1.3.14, 5.1.3.7 | HMPREF9565_RS07280 | -
N-Acetyl-D-Mannosamine Kinase | N-acetyl-D-mannosamine + ATP -> N-acetyl-D-mannosamine 6-phosphate(2-) + ADP + H+ | cytosol | 2.7.1.60 | HMPREF9565_RS07620 | -
N-acetylmannosamine 6-phosphate epimerase | N-acetyl-D-mannosamine 6-phosphate(2-) <-> N-acetyl-D-glucosamine 6-phosphate(2-) | cytosol | 5.1.3.9 | WP_002518076.1 or WP_002525980.1 or HMPREF9565_RS06580 or HMPREF9565_RS08710 | -
N-Acetylglucosamine-6-Phosphate Deacetylase | N-acetyl-D-glucosamine 6-phosphate(2-) + H2O -> Acetate + D-Glucosamine 6-phosphate | cytosol | 3.5.1.25 | WP_002516723.1 or HMPREF9565_RS05725 | -
Glucosamine-6-Phosphate Deaminase | D-Glucosamine 6-phosphate + H2O -> D-Fructose 6-phosphate + Ammonium | cytosol | 3.5.99.6 | HMPREF9565_RS05765 or WP_002513215.1 | -
Glutamine-Fructose-6-Phosphate Transaminase | D-Fructose 6-phosphate + L-glutamine -> D-Glucosamine 6-phosphate + L-glutamate | cytosol | 2.6.1.16 | 765067.3.2341.peg | -
N-Acetyl-D-mannosamine 6-phosphate hydrolase | N-acetyl-D-mannosamine + phosphate <-> N-acetyl-D-mannosamine 6-phosphate(2-) + H2O | cytosol | - | WP_032496928.1 | -
UDP-N-Acetylglucosamine 4-Epimerase | UDP-N-acetyl-alpha-D-glucosamine(2-) <-> UDP-N-acetyl-D-galactosamine(2-) | cytosol | 5.1.3.7 | HMPREF9565_RS07705 | -
UDP-N-acetylglucosamine 1-carboxyvinyltransferase (EC 2.5.1.7) | Phosphoenolpyruvate + UDP-N-acetyl-alpha-D-glucosamine(2-) <-> phosphate + UDP-N-acetyl-3-O-(1-carboxyvinyl)-D-glucosamine | cytosol | 2.5.1.7 | HMPREF9565_RS04100 or WP_002517919.1 | -

Genes: WP_002516723.1, HMPREF9565_RS05725, WP_002525563.1, HMPREF9565_RS09465, HMPREF9565_RS09775, HMPREF9565_RS0111260, WP_002518076.1, WP_002525980.1, HMPREF9565_RS06580, HMPREF9565_RS08710, HMPREF9565_RS07620, WP_032496928.1, WP_002516243.1, HMPREF9565_RS09470, HMPREF9565_RS07705, HMPREF9565_RS05765, WP_002513215.1, 765067.3.2341.peg, HMPREF9565_RS07280, HMPREF9565_RS04100, WP_002517919.1, 765067.3.1242_5_4.peg, 765067.3.1868_5_4.peg

Subsystem: Aminosugar metabolism